Porphyrin and chlorophyll metabolism in an organism or community that the file does not name
Subsystem of S2_minglc_871_04-11-2021 (andreas-wagner-uzh/community-assembly-2022), a genome-scale metabolic model of an organism or community that the file does not name. It holds 4 reactions.
The model file names no subsystems; reactions are grouped by the subsystem or pathway that their identifiers have in BiGG, VMH, KEGG or MetaCyc, so a group may be only a fragment of its pathway.

reaction | equation | compartment | EC | gene rule | PMID
R07774: rxn07588 | S-Adenosyl-L-methionine + Cobalt-precorrin 6B => S-Adenosyl-homocysteine + Cobalt-precorrin 7 | cytosol | - | - | -
R00084: Porphobilinogen ammonia-lyase (polymerizing) | H2O + 4 ppbng => 4 NH3 + Hydroxymethylbilane | cytosol | - | - | -
R02393: Bilirubin:NADP+ oxidoreductase | NADPH + H+ + Biliverdin => NADP + Bilirubin | cytosol | - | - | -
R02394: Bilirubin:oxygen oxidoreductase | O2 + 2 Bilirubin => 2 H2O + 2 Biliverdin | cytosol | - | - | -